Pentose phosphate pathway - Salmonella enterica subsp. enterica serovar Enteritidis EC20090531
KEGG pathway senq00030
Organism: Salmonella enterica subsp. enterica serovar Enteritidis EC20090531 (Prokaryotes > Bacteria > Enterobacteria > Salmonella)
Derived from the reference map by orthology, which does not show that the pathway is active here.
Class: Metabolism > Carbohydrate metabolism

The pentose phosphate pathway is a process of glucose turnover that produces NADPH as reducing equivalents and pentoses as essential parts of nucleotides. There are two different phases in the pathway. One is irreversible oxidative phase in which glucose-6P is converted to ribulose-5P by oxidative decarboxylation, and NADPH is generated. The other is reversible non-oxidative phase in which phosphorylated sugars are interconverted to generate xylulose-5P, ribulose-5P, and ribose-5P. Phosphoribosyl pyrophosphate (PRPP) formed from ribose-5P is an activated compound used in the biosynthesis of histidine and purine/pyrimidine nucleotides. This pathway map also shows the Entner-Doudoroff pathway where 6-P-gluconate is dehydrated and then cleaved into pyruvate and glyceraldehyde-3P.

Pentose phosphate pathway (Pentose phosphate cycle) (module M00004, complete in this genome):
1. beta-D-Glucose 6-phosphate => D-Glucono-1,5-lactone 6-phosphate. beta-D-Glucose 6-phosphate + NADP+ <=> D-Glucono-1,5-lactone 6-phosphate + NADPH + H+ (R02736, EC 1.1.1.363, 1.1.1.49). Catalysed by glucose-6-phosphate 1-dehydrogenase: AU40_06490. Alternatively: beta-D-Glucose 6-phosphate + NAD+ <=> D-Glucono-1,5-lactone 6-phosphate + NADH + H+ (R10907, EC 1.1.1.363). Catalysed by glucose-6-phosphate 1-dehydrogenase: AU40_06490.
2. D-Glucono-1,5-lactone 6-phosphate => 6-Phospho-D-gluconate. D-Glucono-1,5-lactone 6-phosphate + H2O <=> 6-Phospho-D-gluconate (R02035, EC 3.1.1.31). Catalysed by 6-phosphogluconolactonase: AU40_04200.
3. 6-Phospho-D-gluconate => D-Ribulose 5-phosphate. 6-Phospho-D-gluconate + NADP+ <=> D-Ribulose 5-phosphate + CO2 + NADPH + H+ (R01528, EC 1.1.1.44). Catalysed by 6-phosphogluconate dehydrogenase: AU40_11760. Alternatively: 6-Phospho-D-gluconate + NAD+ <=> D-Ribulose 5-phosphate + CO2 + NADH + H+ (R10221, EC 1.1.1.343). Catalysed by 6-phosphogluconate dehydrogenase: AU40_11760.
4. D-Ribulose 5-phosphate <=> D-Xylulose 5-phosphate (R01529, EC 5.1.3.1). Catalysed by ribulose-phosphate 3-epimerase: AU40_19030, AU40_22345.
5. From the product of step 3: D-Ribulose 5-phosphate <=> D-Ribose 5-phosphate. D-Ribose 5-phosphate <=> D-Ribulose 5-phosphate (R01056, EC 5.3.1.6). Catalysed by ribose 5-phosphate isomerase A: AU40_16650.
6. D-Ribose 5-phosphate + D-Xylulose 5-phosphate <=> Sedoheptulose 7-phosphate + D-Glyceraldehyde 3-phosphate. Sedoheptulose 7-phosphate + D-Glyceraldehyde 3-phosphate <=> D-Ribose 5-phosphate + D-Xylulose 5-phosphate (R01641, EC 2.2.1.1). Catalysed by transketolase: AU40_13160, AU40_13165, AU40_13960, AU40_16730.
7. Sedoheptulose 7-phosphate + D-Glyceraldehyde 3-phosphate <=> D-Erythrose 4-phosphate + D-Fructose 6-phosphate (R08575, EC 2.2.1.2). Catalysed by transaldolase: AU40_00025, AU40_13955.
8. D-Erythrose 4-phosphate + D-Xylulose 5-phosphate <=> D-Fructose 6-phosphate + D-Glyceraldehyde 3-phosphate. D-Fructose 6-phosphate + D-Glyceraldehyde 3-phosphate <=> D-Erythrose 4-phosphate + D-Xylulose 5-phosphate (R01067, EC 2.2.1.1). Catalysed by transketolase: AU40_13160, AU40_13165, AU40_13960, AU40_16730.
9. D-Fructose 6-phosphate <=> alpha-D-Glucose 6-phosphate. alpha-D-Glucose 6-phosphate <=> D-Fructose 6-phosphate (R13199, EC 5.3.1.9). Catalysed by glucose-6-phosphate isomerase: pgi (AU40_23075).
10. alpha-D-Glucose 6-phosphate <=> beta-D-Glucose 6-phosphate (R02739, EC 5.3.1.9). Catalysed by glucose-6-phosphate isomerase: pgi.

Entner-Doudoroff pathway, glucose-6P => glyceraldehyde-3P + pyruvate (module M00008, complete in this genome):
1. beta-D-Glucose 6-phosphate => D-Glucono-1,5-lactone 6-phosphate. Reaction R02736 (AU40_06490), as in step 1 of module M00004.
2. D-Glucono-1,5-lactone 6-phosphate => 6-Phospho-D-gluconate. Reaction R02035 (AU40_04200), as in step 2 of module M00004.
3. 6-Phospho-D-gluconate => 2-Dehydro-3-deoxy-6-phospho-D-gluconate. 6-Phospho-D-gluconate <=> 2-Dehydro-3-deoxy-6-phospho-D-gluconate + H2O (R02036, EC 4.2.1.12). Catalysed by phosphogluconate dehydratase: AU40_06495.
4. 2-Dehydro-3-deoxy-6-phospho-D-gluconate <=> D-Glyceraldehyde 3-phosphate + Pyruvate (R05605, EC 4.1.2.14). Catalysed by 2-dehydro-3-deoxyphosphogluconate aldolase / (4S)-4-hydroxy-2-oxoglutarate aldolase: AU40_06500; 2-dehydro-3-deoxy-phosphogluconate aldolase: AU40_20650.

Formaldehyde assimilation, ribulose monophosphate pathway (module M00345, partly present):
1. D-Ribulose 5-phosphate + Formaldehyde <=> D-arabino-Hex-3-ulose 6-phosphate. Reaction R05338. No gene is listed for this step.
2. D-arabino-Hex-3-ulose 6-phosphate <=> D-Fructose 6-phosphate. Reaction R05339. No gene is listed for this step.
3. D-Fructose 6-phosphate => D-Fructose 1,6-bisphosphate. ATP + D-Fructose 6-phosphate <=> ADP + D-Fructose 1,6-bisphosphate (R00756, EC 2.7.1.11). Catalysed by 6-phosphofructokinase 1: AU40_22255; 6-phosphofructokinase 2: AU40_09930.
4. D-Fructose 1,6-bisphosphate <=> D-Glyceraldehyde 3-phosphate. D-Fructose 1,6-bisphosphate <=> Glycerone phosphate + D-Glyceraldehyde 3-phosphate (R01068, EC 4.1.2.13). Catalysed by fructose-bisphosphate aldolase, class II: AU40_16690; fructose-bisphosphate aldolase, class I: AU40_12075.

Further reactions:
D-Ribose 5-phosphate <=> 5-Phospho-alpha-D-ribose 1-diphosphate. ATP + D-Ribose 5-phosphate <=> AMP + 5-Phospho-alpha-D-ribose 1-diphosphate (R01049, EC 2.7.6.1). Catalysed by ribose-phosphate pyrophosphokinase: AU40_07285.
2-Dehydro-3-deoxy-D-gluconate => 2-Dehydro-3-deoxy-6-phospho-D-gluconate. ATP + 2-Dehydro-3-deoxy-D-gluconate <=> ADP + 2-Dehydro-3-deoxy-6-phospho-D-gluconate (R01541, EC 2.7.1.45). Catalysed by 2-dehydro-3-deoxygluconokinase: AU40_19730.
D-Fructose 1,6-bisphosphate => D-Fructose 6-phosphate. D-Fructose 1,6-bisphosphate + H2O <=> D-Fructose 6-phosphate + Orthophosphate (R00762, EC 3.1.3.11). Catalysed by fructose-1,6-bisphosphatase II: AU40_22375; fructose-1,6-bisphosphatase I: AU40_24155.
alpha-D-Glucose 6-phosphate <=> beta-D-Fructose 6-phosphate (R02740, EC 5.3.1.9). Catalysed by glucose-6-phosphate isomerase: pgi.
D-Gluconic acid => 6-Phospho-D-gluconate. ATP + D-Gluconic acid <=> ADP + 6-Phospho-D-gluconate (R01737, EC 2.7.1.12). Catalysed by gluconokinase: gntK (AU40_19340), idnK (AU40_24435).
D-Gluconic acid <=> 2-Keto-D-gluconic acid. D-Gluconic acid + NADP+ <=> 2-Keto-D-gluconic acid + NADPH + H+ (R01739, EC 1.1.1.215). Catalysed by glyoxylate/hydroxypyruvate/2-ketogluconate reductase: AU40_19945.
D-Ribose <=> D-Ribose 5-phosphate. ATP + D-Ribose <=> ADP + D-Ribose 5-phosphate (R01051, EC 2.7.1.15). Catalysed by ribokinase: AU40_20755, AU40_21285.
alpha-D-Ribose 1-phosphate <=> D-Ribose 5-phosphate (R01057, EC 5.4.2.2, 5.4.2.7). Catalysed by phosphoglucomutase: AU40_03790; phosphopentomutase: AU40_25000.
2-Deoxy-D-ribose 1-phosphate <=> 2-Deoxy-D-ribose 5-phosphate (R02749, EC 5.4.2.7). Catalysed by phosphopentomutase: AU40_25000.
2-Deoxy-D-ribose 5-phosphate <=> D-Glyceraldehyde 3-phosphate. 2-Deoxy-D-ribose 5-phosphate <=> D-Glyceraldehyde 3-phosphate + Acetaldehyde (R01066, EC 4.1.2.4). Catalysed by deoxyribose-phosphate aldolase: AU40_24990.
Deoxyribose <=> 2-Deoxy-D-ribose 5-phosphate. 2-Deoxy-D-ribose 5-phosphate + ADP <=> Deoxyribose + ATP (R02750, EC 2.7.1.15, 2.7.1.229). Catalysed by ribokinase: AU40_20755, AU40_21285.
D-Glucose => D-Glucono-1,5-lactone. D-Glucose + Ubiquinone <=> D-Glucono-1,5-lactone + Ubiquinol (R06620, EC 1.1.5.2). Catalysed by quinoprotein glucose dehydrogenase: AU40_01010.
2-Amino-2-deoxy-D-gluconate => D-Glucosaminate-6-phosphate. 2-Amino-2-deoxy-D-gluconate + Protein N(pi)-phospho-L-histidine <=> D-Glucosaminate-6-phosphate + Protein histidine (R10407, EC 2.7.1.203). Catalysed by D-glucosaminate PTS system EIIA component: AU40_20675; D-glucosaminate PTS system EIIB component: AU40_20670; D-glucosaminate PTS system EIIC component: AU40_20665; D-glucosaminate PTS system EIID component: AU40_20660.
D-Glucosaminate-6-phosphate => 2-Dehydro-3-deoxy-6-phospho-D-gluconate. D-Glucosaminate-6-phosphate <=> 2-Dehydro-3-deoxy-6-phospho-D-gluconate + Ammonia (R10408, EC 4.3.1.29). Catalysed by D-glucosaminate-6-phosphate ammonia-lyase: AU40_20655.

Modules complete in this genome:
Glucuronate degradation, glucuronate => pyruvate + glyceraldehyde-3P (M00061)
Pentose phosphate pathway (Pentose phosphate cycle) (M00004)
PRPP biosynthesis, ribose-5P => PRPP (M00005)
Pentose phosphate pathway, oxidative phase, glucose-6P => ribulose-5P (M00006)
Pentose phosphate pathway, non-oxidative phase, fructose-6P => ribose-5P (M00007)
Entner-Doudoroff pathway, glucose-6P => glyceraldehyde-3P + pyruvate (M00008)
